A KEGG organism pathway
Organism: Klebsiella pneumoniae KCTC 2242 (Prokaryotes > Bacteria > Enterobacteria > Klebsiella)
Genes are placed on KEGG's reference pathway by orthology. The organism may not use every step.

Reaction sequence 1
1. Acetyl-CoA + Oxaloacetate <=> Citrate. Citrate + CoA <=> Acetyl-CoA + H2O + Oxaloacetate (R00351, EC 2.3.3.1). Catalysed by citrate synthase: KPN2242_05220, gltA (KPN2242_06485).
2. Citrate <=> Isocitrate. Citrate <=> cis-Aconitate + H2O (R01325, EC 4.2.1.3). Catalysed by aconitate hydratase: KPN2242_09490; aconitate hydratase 2 / 2-methylisocitrate dehydratase: KPN2242_03060. Then: Isocitrate <=> cis-Aconitate + H2O (R01900, EC 4.2.1.3). Catalysed by aconitate hydratase: KPN2242_09490; aconitate hydratase 2 / 2-methylisocitrate dehydratase: KPN2242_03060. Alternatively: Citrate <=> Isocitrate (R01324, EC 4.2.1.3). Catalysed by aconitate hydratase: KPN2242_09490; aconitate hydratase 2 / 2-methylisocitrate dehydratase: KPN2242_03060.
3. Isocitrate => 2-Oxoglutarate. Isocitrate + NADP+ <=> Oxalosuccinate + NADPH + H+ (R01899, EC 1.1.1.42). Catalysed by isocitrate dehydrogenase: KPN2242_08800. Then: Oxalosuccinate <=> 2-Oxoglutarate + CO2 (R00268, EC 1.1.1.42). Catalysed by isocitrate dehydrogenase: KPN2242_08800. Alternatively: Isocitrate + NADP+ <=> 2-Oxoglutarate + CO2 + NADPH + H+ (R00267, EC 1.1.1.42). Catalysed by isocitrate dehydrogenase: KPN2242_08800.
4. 2-Oxoglutarate + Enzyme N6-(lipoyl)lysine => [Dihydrolipoyllysine-residue succinyltransferase] S-succinyldihydrolipoyllysine. 2-Oxoglutarate + Thiamin diphosphate <=> 3-Carboxy-1-hydroxypropyl-ThPP + CO2 (R00621, EC 1.2.4.2). Catalysed by 2-oxoglutarate dehydrogenase E1 component: sucA (KPN2242_06510). Then: 3-Carboxy-1-hydroxypropyl-ThPP + Enzyme N6-(lipoyl)lysine <=> [Dihydrolipoyllysine-residue succinyltransferase] S-succinyldihydrolipoyllysine + Thiamin diphosphate (R03316, EC 1.2.4.2). Catalysed by 2-oxoglutarate dehydrogenase E1 component: sucA. Alternatively: 2-Oxoglutarate + Enzyme N6-(lipoyl)lysine <=> [Dihydrolipoyllysine-residue succinyltransferase] S-succinyldihydrolipoyllysine + CO2 (R01700, EC 1.2.4.2). Catalysed by 2-oxoglutarate dehydrogenase E1 component: sucA.
5. [Dihydrolipoyllysine-residue succinyltransferase] S-succinyldihydrolipoyllysine <=> Succinyl-CoA + Enzyme N6-(dihydrolipoyl)lysine. Succinyl-CoA + Enzyme N6-(dihydrolipoyl)lysine <=> CoA + [Dihydrolipoyllysine-residue succinyltransferase] S-succinyldihydrolipoyllysine (R02570, EC 2.3.1.61). Catalysed by 2-oxoglutarate dehydrogenase E2 component (dihydrolipoamide succinyltransferase): KPN2242_06515.
6. Enzyme N6-(dihydrolipoyl)lysine <=> Enzyme N6-(lipoyl)lysine. Enzyme N6-(dihydrolipoyl)lysine + NAD+ <=> Enzyme N6-(lipoyl)lysine + NADH + H+ (R07618, EC 1.8.1.4). Catalysed by dihydrolipoyl dehydrogenase: KPN2242_03040, KPN2242_03735.
7. Succinyl-CoA <=> Succinate. ATP + Succinate + CoA <=> ADP + Orthophosphate + Succinyl-CoA (R00405, EC 6.2.1.5). Catalysed by succinyl-CoA synthetase alpha subunit: KPN2242_06525; succinyl-CoA synthetase beta subunit: sucC (KPN2242_06520).
8. Succinate <=> Fumarate. Quinone + Succinate <=> Hydroquinone + Fumarate (R02164, EC 1.3.5.1). Catalysed by succinate dehydrogenase flavoprotein subunit: sdhA (KPN2242_06500); succinate dehydrogenase iron-sulfur subunit: sdhB (KPN2242_06505); succinate dehydrogenase cytochrome b subunit: sdhC (KPN2242_06490); succinate dehydrogenase membrane anchor subunit: sdhD (KPN2242_06495); succinate dehydrogenase flavoprotein subunit: KPN2242_00835; succinate dehydrogenase iron-sulfur subunit: KPN2242_00830; succinate dehydrogenase subunit C: KPN2242_00825; succinate dehydrogenase subunit D: KPN2242_00820.
9. Fumarate <=> (S)-Malate. (S)-Malate <=> Fumarate + H2O (R01082, EC 4.2.1.2). Catalysed by fumarate hydratase D: KPN2242_13620; fumarate hydratase, class I: KPN2242_10365, KPN2242_10520; fumarate hydratase, class II: fumC (KPN2242_10370).
10. (S)-Malate => Oxaloacetate. (S)-Malate + NAD+ <=> Oxaloacetate + NADH + H+ (R00342, EC 1.1.1.37). Catalysed by malate dehydrogenase: KPN2242_21250. Alternatively: (S)-Malate + Quinone <=> Oxaloacetate + Hydroquinone (R00361, EC 1.1.5.4). Catalysed by malate dehydrogenase (quinone): KPN2242_16210, KPN2242_10560.

Reaction sequence 2
1. Pyruvate + Thiamin diphosphate => 2-(alpha-Hydroxyethyl)thiamine diphosphate. Pyruvate + Thiamin diphosphate <=> 2-(alpha-Hydroxyethyl)thiamine diphosphate + CO2 (R00014, EC 1.2.4.1). Catalysed by pyruvate dehydrogenase E1 component: aceE (KPN2242_03030).
2. 2-(alpha-Hydroxyethyl)thiamine diphosphate + Enzyme N6-(lipoyl)lysine <=> [Dihydrolipoyllysine-residue acetyltransferase] S-acetyldihydrolipoyllysine + Thiamin diphosphate (R03270, EC 1.2.4.1). Catalysed by pyruvate dehydrogenase E1 component: aceE.
3. [Dihydrolipoyllysine-residue acetyltransferase] S-acetyldihydrolipoyllysine <=> Acetyl-CoA + Enzyme N6-(dihydrolipoyl)lysine. Acetyl-CoA + Enzyme N6-(dihydrolipoyl)lysine <=> CoA + [Dihydrolipoyllysine-residue acetyltransferase] S-acetyldihydrolipoyllysine (R02569, EC 2.3.1.12). Catalysed by pyruvate dehydrogenase E2 component (dihydrolipoyllysine-residue acetyltransferase): aceF (KPN2242_03035), KPN2242_03740.
  Alternative to steps 1-3: Pyruvate => Acetyl-CoA. Pyruvate + CoA + NAD+ <=> Acetyl-CoA + CO2 + NADH + H+ (R00209, EC 1.2.1.104). Catalysed by pyruvate dehydrogenase E1 component: aceE; dihydrolipoyl dehydrogenase: KPN2242_03040, KPN2242_03735; pyruvate dehydrogenase E2 component (dihydrolipoyllysine-residue acetyltransferase): aceF, KPN2242_03740. Alternatively: 2 Reduced ferredoxin + Acetyl-CoA + CO2 + 2 H+ <=> 2 Oxidized ferredoxin + Pyruvate + CoA (R01196, EC 1.2.7.1). Catalysed by pyruvate-ferredoxin/flavodoxin oxidoreductase: KPN2242_10005. Alternatively: Pyruvate + CoA + Oxidized flavodoxin <=> Acetyl-CoA + CO2 + Reduced flavodoxin (R10866, EC 1.2.8.1). Catalysed by pyruvate-ferredoxin/flavodoxin oxidoreductase: KPN2242_10005.
4. Enzyme N6-(dihydrolipoyl)lysine <=> Enzyme N6-(lipoyl)lysine. Reaction R07618 (KPN2242_03040, KPN2242_03735), as in step 6 of reaction sequence 1.

Further reactions
  Oxaloacetate => Phosphoenolpyruvate. ATP + Oxaloacetate <=> ADP + Phosphoenolpyruvate + CO2 (R00341, EC 4.1.1.49). Catalysed by phosphoenolpyruvate carboxykinase (ATP): KPN2242_21885, KPN2242_14370.

Compounds on the reference map, across all species
Pyruvate; Acetyl-CoA; 2-Oxoglutarate; Oxaloacetate; Succinate; Thiamin diphosphate; Phosphoenolpyruvate; Succinyl-CoA; Fumarate; (S)-Malate; Citrate; Isocitrate; cis-Aconitate; 2-(alpha-Hydroxyethyl)thiamine diphosphate; Oxalosuccinate; 3-Carboxy-1-hydroxypropyl-ThPP; Enzyme N6-(lipoyl)lysine; Enzyme N6-(dihydrolipoyl)lysine; [Dihydrolipoyllysine-residue succinyltransferase] S-succinyldihydrolipoyllysine; [Dihydrolipoyllysine-residue acetyltransferase] S-acetyldihydrolipoyllysine

The pathway described above: Citrate cycle (TCA cycle) - Klebsiella pneumoniae KCTC 2242
KEGG pathway kpo00020
Class: Metabolism > Carbohydrate metabolism

The citrate cycle (TCA cycle, Krebs cycle) is an important aerobic pathway for the final steps of the oxidation of carbohydrates and fatty acids. The cycle starts with acetyl-CoA, the activated form of acetate, derived from glycolysis and pyruvate oxidation for carbohydrates and from beta oxidation of fatty acids. The two-carbon acetyl group in acetyl-CoA is transferred to the four-carbon compound of oxaloacetate to form the six-carbon compound of citrate. In a series of reactions two carbons in citrate are oxidized to CO2 and the reaction pathway supplies NADH for use in the oxidative phosphorylation and other metabolic processes. The pathway also supplies important precursor metabolites including 2-oxoglutarate. At the end of the cycle the remaining four-carbon part is transformed back to oxaloacetate. According to the genome sequence data, many organisms seem to lack genes for the full cycle, but contain genes for specific segments.

Modules complete in this genome
  Citrate cycle, first carbon oxidation, oxaloacetate => 2-oxoglutarate (M00010)
  Citrate cycle, second carbon oxidation, 2-oxoglutarate => oxaloacetate (M00011)
  Gluconeogenesis, oxaloacetate => fructose-6P (M00003)
  Citrate cycle (TCA cycle, Krebs cycle) (M00009)
  Pyruvate oxidation, pyruvate => acetyl-CoA (M00307)

Related pathways
  Glycolysis / Gluconeogenesis; Ascorbate and aldarate metabolism; Fatty acid biosynthesis; Fatty acid degradation; Oxidative phosphorylation; Arginine biosynthesis; Alanine, aspartate and glutamate metabolism; Valine, leucine and isoleucine degradation; Tyrosine metabolism; D-Amino acid metabolism; Glyoxylate and dicarboxylate metabolism
